One subsystem of 411467.62 (emmamglass/ProbioticsAndWomensHealth), a genome-scale metabolic model of Pseudoflavonifractor capillosus ATCC 29799: 14 reactions and 14 genes.
The model file names no subsystems; reactions are grouped by the subsystem or pathway that their identifiers have in BiGG, VMH, KEGG or MetaCyc, so a group may be only a fragment of its pathway.
The model names genes by KEGG entries, such as rum:CK1_06990. These are probably homologs, not this organism's own genes.

1. 5-Formyltetrahydrofolate Cyclo-Ligase, EC 6.3.3.2
   5-Formyltetrahydrofolate + ATP → 5-10-Methenyltetrahydrofolate + ADP + Phosphate  (cytosol)
   Genes: rum:CK1_06990 or fpla:A4U99_05675

2. Methenyltetrahydrofolate Cyclohydrolase, EC 3.5.4.9
   H+ + 10-Formyltetrahydrofolate ⇌ H2O + 5-10-Methenyltetrahydrofolate  (cytosol)
   Genes: ibu:IB211_01493

3. Methylenetetrahydrofolate Dehydrogenase (Nadp+), EC 1.5.1.5
   NADPH + 5-10-Methenyltetrahydrofolate ⇌ NADP + 5-10-Methylenetetrahydrofolate  (cytosol)
   Genes: ibu:IB211_01493

4. 5-Methyltetrahydrofolate:Nad+ Oxidoreductase, EC 1.5.1.20
   NADH + 5-10-Methylenetetrahydrofolate + H+ ⇌ NAD + 5-Methyltetrahydrofolate  (cytosol)
   Genes: cbol:CGC65_17935 or bbar:RHAL1_02630

5. 5,10-methylenetetrahydrofolate reductase (FADH)-(NADP), EC 1.5.1.20
   NADPH + H+ + 5-10-Methylenetetrahydrofolate ⇌ NADP + 5-Methyltetrahydrofolate  (cytosol)
   Genes: cbol:CGC65_17935 or bbar:RHAL1_02630

6. N2-Formyl-N1-(5-phospho-D-ribosyl)glycinamide formyltransferase, EC 2.1.2.2
   2 H+ + Tetrahydrofolate + N-Formyl-GAR ⇌ H2O + 5-10-Methenyltetrahydrofolate + GAR  (cytosol)
   Genes: fpla:A4U99_08395

7. Formate--Tetrahydrofolate Ligase, EC 6.3.4.3
   Formate + ATP + Tetrahydrofolate ⇌ 10-Formyltetrahydrofolate + ADP + Phosphate  (cytosol)
   Genes: ova:OBV_16320 or asac:ATHSA_0965

8. 10-Formyltetrahydrofolate:L-methionyl-tRNA N-formyltransferase, EC 2.1.2.9
   L-Methionyl-tRNA + 10-Formyltetrahydrofolate ⇌ N-Formylmethionyl-tRNA + H+ + Tetrahydrofolate  (cytosol)
   Genes: fpla:A4U99_09185 or srb:P148_SR1C001G0826 or esi:Exig_1926 or eat:EAT1b_2867

9. 5,6,7,8-Tetrahydrofolate:Nadp+ Oxidoreductase, EC 1.5.1.3
   Folate + 2 NADPH + 2 H+ ⇌ 2 NADP + Tetrahydrofolate  (cytosol)
   Genes: tmm:Tmari_1650 or fpla:A4U99_02155

10. 5,6,7,8-tetrahydrofolate:NADP+ oxidoreductase, EC 1.5.1.3
   NADP + Tetrahydrofolate ⇌ NADPH + H+ + Dihydrofolate  (cytosol)
   Genes: tmm:Tmari_1650 or fpla:A4U99_02155

11. Dihydrofolate:NAD+ oxidoreductase, EC 1.5.1.3
   NAD + Dihydrofolate ⇌ NADH + H+ + Folate  (cytosol)
   Genes: tmm:Tmari_1650 or fpla:A4U99_02155

12. 5,6,7,8-Tetrahydrofolate:NAD+ oxidoreductase, EC 1.5.1.3
   2 NAD + Tetrahydrofolate ⇌ 2 NADH + 2 H+ + Folate  (cytosol)
   Genes: tmm:Tmari_1650 or fpla:A4U99_02155

13. Dihydrofolate:NADP+ oxidoreductase, EC 1.5.1.3
   NADP + Dihydrofolate ⇌ NADPH + H+ + Folate  (cytosol)
   Genes: tmm:Tmari_1650 or fpla:A4U99_02155

14. 5,6,7,8-Tetrahydrofolate:NAD+ oxidoreductase, EC 1.5.1.3
   NADH + H+ + Dihydrofolate ⇌ NAD + Tetrahydrofolate  (cytosol)
   Genes: tmm:Tmari_1650 or fpla:A4U99_02155

Genes: cbol:CGC65_17935, bbar:RHAL1_02630, ova:OBV_16320, asac:ATHSA_0965, fpla:A4U99_09185, srb:P148_SR1C001G0826, esi:Exig_1926, eat:EAT1b_2867, rum:CK1_06990, fpla:A4U99_05675, ibu:IB211_01493, fpla:A4U99_08395, tmm:Tmari_1650, fpla:A4U99_02155

Subsystem: One carbon pool by folate